Nitrogen metabolism in Saccharomyces cerevisiae S288C
Subsystem of CLIB215 (cdanielmachado/yeast_36_strains), a genome-scale metabolic model of Saccharomyces cerevisiae S288C. It holds 5 reactions and 6 genes.
The model file names no subsystems; reactions are grouped by the subsystem or pathway that their identifiers have in BiGG, VMH, KEGG or MetaCyc, so a group may be only a fragment of its pathway.

1. Allantoinase (ALLTN), EC 3.5.2.5
   Allantoin + H2O <-> Allantoate + H+  (cytosol)
   Genes: DAL1

2. Nitrilase (NTRLASE), EC 3.5.5.1
   2 H2O + Indole 3 acetonitrile -> Indole 3 acetate + Ammonium  (cytosol)
   Genes: NIT3 or NIT1 or NIT2

3. Ureidoglycolate hydrolase (UGLYCH), EC 3.5.1.116, 3.5.3.19
   H2O + 2 H+ + (-)-Ureidoglycolate <-> CO2 + Glyoxylate + 2 Ammonium  (cytosol)
   Genes: DAL3

4. Urea carboxylase (UREASE), EC 6.3.4.6
   ATP + Bicarbonate + Urea <-> ADP + Allophanate + H+ + Phosphate  (cytosol)
   Genes: DUR12

5. Allophanate hydrolase (ALPHNH), EC 3.5.1.54
   Allophanate + H2O + 3 H+ -> 2 CO2 + 2 Ammonium  (cytosol)
   Genes: DUR12

Genes: DAL1, DUR12, NIT3, NIT1, NIT2, DAL3